One subsystem of Generic genome-scale metabolic model of Homo sapiens (saracardoso/Metabolic_Models), a genome-scale metabolic model of Homo sapiens: 8 reactions and 9 genes.

reaction | equation | compartment | EC | gene rule | PMID
HMR_3356 | (13Z)-eicosenoyl-CoA + O2 => H2O2 + trans,cis-2,13-eicosadienoyl-CoA | peroxisome | 1.3.3.6 | ACOX3 or ACOX1 | -
HMR_3357 | H2O + trans,cis-2,13-eicosadienoyl-CoA => 3(S)-hydroxy-13-cis-eicosenoyl-CoA | peroxisome | 4.2.1.17 | HADHA and EHHADH and ECI1 and ECI2 | -
HMR_3358 | 3(S)-hydroxy-13-cis-eicosenoyl-CoA + NAD+ => 3-oxo-13-cis-eicosenoyl-CoA + H+ + NADH | peroxisome | 1.1.1.35, 1.1.1.211 | ACAA1 and EHHADH and HSD17B4 | -
HMR_3359 | 3-oxo-13-cis-eicosenoyl-CoA + CoA => acetyl-CoA + cis-vaccenoyl-CoA | peroxisome | 2.3.1.16 | ACAA1 and MYO5B | -
HMR_3360 | cis-vaccenoyl-CoA + O2 => H2O2 + trans,cis-octadeca-2,11-dienoyl-CoA | peroxisome | 1.3.3.6 | ACOX3 or ACOX1 | -
HMR_3361 | H2O + trans,cis-octadeca-2,11-dienoyl-CoA => (S)-3-hydroxy-11-cis-octadecenoyl-CoA | peroxisome | 4.2.1.17 | HADHA and EHHADH and ECI1 and ECI2 | -
HMR_3362 | (S)-3-hydroxy-11-cis-octadecenoyl-CoA + NAD+ => 3-oxo-11-cis-octadecenoyl-CoA + H+ + NADH | peroxisome | 1.1.1.35, 1.1.1.211 | ACAA1 and EHHADH and HSD17B4 | -
HMR_3363 | 3-oxo-11-cis-octadecenoyl-CoA + CoA => acetyl-CoA + palmitoleoyl-CoA | peroxisome | 2.3.1.16 | ACAA1 and MYO5B | -

Genes: ACOX3, ACOX1, HADHA, EHHADH, ECI1, ECI2, ACAA1, HSD17B4, MYO5B

Subsystem: Beta oxidation of unsaturated fatty acids (n-7) (peroxisomal)